1386087.3 (emmamglass/PATHGENN): Glycine, serine and threonine metabolism
Organism: Neisseria meningitidis LNP21362
21 reactions and 26 genes.
The model file names no subsystems; reactions are grouped by the subsystem or pathway that their identifiers have in BiGG, VMH, KEGG or MetaCyc, so a group may be only a fragment of its pathway.
Gene identifiers with a prefix, such as nme:NMB0029, appear to be sequence matches in KEGG and can belong to other species.

1. D-Glycerate Dehydrogenase (rxn27943_c), EC 1.1.1.26, 1.1.1.29, 1.1.1.81
   Glycerate + NAD <-> Hydroxypyruvate + NADH + H+  (cytosol)
   Genes: nme:NMB0029

2. L-O-Phosphoserine phosphohydrolase (rxn30983_c), EC 3.1.3.3
   phosphoserine + H2O -> Phosphate + L-Serine  (cytosol)
   Genes: nmp:NMBB_1643 or apo:Arcpr_1465

3. 5,10-Methylenetetrahydrofolate:glycine hydroxymethyltransferase (rxn38130_c), EC 2.1.2.1
   L-Serine + Tetrahydrofolate <-> H2O + Glycine + 5-10-Methylenetetrahydrofolate  (cytosol)
   Genes: nme:NMB1055

4. Glycine-Cleavage Complex (Lipoylprotein), Mitochondrial (rxn30384_c), EC 1.4.4.2
   Glycine + H+ + Lipoylprotein <-> CO2 + S-Aminomethyldihydrolipoylprotein  (cytosol)
   Genes: nmh:NMBH4476_0546

5. S-Aminomethyldihydrolipoylprotein:(6S)-Tetrahydrofolate Aminomethyltransferase (Ammonia-Forming) (rxn06600_c), EC 2.1.2.10
   S-Aminomethyldihydrolipoylprotein + Tetrahydrofolate <-> NH3 + 5-10-Methylenetetrahydrofolate + Dihydrolipolprotein  (cytosol)
   Genes: nme:NMB0574 or age:AA314_08926

6. dihydrolipoylprotein:NAD+ oxidoreductase (rxn30386_c), EC 1.8.1.4
   Dihydrolipolprotein + NAD <-> Lipoylprotein + NADH + H+  (cytosol)
   Genes: nme:NMB0957 or nmq:NMBM04240196_1214 or nme:NMB1344

7. L-Serine Ammonia-Lyase (rxn32961_c), EC 4.2.1.13, 4.3.1.17, 4.3.1.19
   L-Serine -> NH3 + Pyruvate  (cytosol)
   Genes: nme:NMB0211 or nme:NMB0878

8. Tryptophan Synthase (rxn33994_c), EC 4.2.1.20
   L-Serine + Indoleglycerol phosphate <-> H2O + L-Tryptophan + Glyceraldehyde3-phosphate  (cytosol)
   Genes: nme:NMB0699 or nmh:NMBH4476_1511

9. Cdp-Diacylglycerol:L-Serine 3-Phosphatidyltransferase (rxn06044_c), EC 2.7.8.8
   L-Serine + CDP-diacylglycerol <-> CMP + H+ + ps_BS  (cytosol)
   Genes: nme:NMB1318

10. CYSTATHIONINE-BETA-SYNTHASE-RXN (rxn30635_c), EC 4.2.1.22
   L-Serine + Homocysteine -> H2O + (2R)-2-azaniumyl-4-{[(2R)-2-azaniumyl-2-carboxylatoethyl]sulfanyl}butanoate  (cytosol)

11. Homoserine Dehydrogenase (rxn27933_c), EC 1.1.1.3
   NAD + L-Homoserine <-> NADH + H+ + L-Aspartate4-semialdehyde  (cytosol)
   Genes: nme:NMB1228

12. Aspartate-Semialdehyde Dehydrogenase (rxn33374_c), EC 1.2.1.11
   4-Phospho-L-aspartate + NADPH + H+ <-> L-Aspartate4-semialdehyde + NADP + Phosphate  (cytosol)
   Genes: kci:CKCE_0405 or nme:NMB2079

13. Homoserine Dehydrogenase (rxn27932_c), EC 1.1.1.3
   NADP + L-Homoserine <-> NADPH + H+ + L-Aspartate4-semialdehyde  (cytosol)
   Genes: nme:NMB1228

14. Aspartate Kinase (rxn27724_c), EC 2.7.2.4
   ATP + L-Aspartate <-> ADP + 4-Phospho-L-aspartate  (cytosol)
   Genes: nmq:NMBM04240196_0719

15. ATP:L-homoserine O-phosphotransferase (rxn38153_c), EC 2.7.1.39
   ATP + L-Homoserine -> O-Phospho-L-homoserine + ADP + H+  (cytosol)
   Genes: nme:NMB2029 or this:HZT40_22850

16. O-Phospho-L-homoserine phospho-lyase (adding water) (rxn31088_c), EC 4.2.3.1, 4.2.99.2
   H2O + O-Phospho-L-homoserine -> Phosphate + L-Threonine  (cytosol)
   Genes: nmi:NMO_1082

17. L-serine dehydratase (rxn30143_c), EC 4.3.1.19
   L-Threonine -> NH3 + 2-Oxobutyrate  (cytosol)
   Genes: nme:NMB0878

18. R09800 (rxn16641_c), EC 3.5.4.44
   Ectoine + H2O <-> (2S)-2-acetamido-4-aminobutanoate  (cytosol)
   Genes: rei:IE4771_PB00253

19. N2-acetyl-L-2,4-diaminobutanoate amidohydrolase (rxn16642_c), EC 3.5.1.-, 3.5.1.125
   (2S)-2-acetamido-4-aminobutanoate + H2O <-> L-2,4-Diaminobutyrate + Acetate  (cytosol)
   Genes: daa:AKL17_0185

20. Aminoacetone:Oxygen Oxidoreductase(Deaminating) (rxn33386_c), EC 1.4.3.21, 1.4.3.4
   Aminoacetone + H2O + O2 -> NH3 + H2O2 + 2-Oxopropanal  (cytosol)
   Genes: bgz:XH91_30775

21. 3Php Transaminase (rxn20630_c), EC 2.6.1.52
   2-Oxoglutarate + phosphoserine <-> 3-Phosphonooxypyruvate + L-Glutamate  (cytosol)
   Genes: nmw:NMAA_1357